protocatechuate degradation II (ortho-cleavage pathway) in Lactiplantibacillus plantarum WCFS1
Subsystem of Generated from BioCyc Pathway/Genome Database (SystemsBioinformatics/pub-data), a genome-scale metabolic model of Lactiplantibacillus plantarum WCFS1. It holds 4 reactions and 1 gene.

1. Protocatechuate:oxygen 3,4-oxidoreductase (decyclizing), EC 1.13.11.3
   protocatechuate + oxygen → 3-carboxy-cis,cis-muconate + 2 H+  (CCO-CYTOSOL)
   Note: BIOCYC: PROTOCATECHUATE-34-DIOXYGENASE-RXN

2. 5.5.1.2-RXN
   3-carboxy-cis,cis-muconate + H+ → (2-carboxy-2,5-dihydro-5-oxofuran-2-yl)-acetate  (CCO-CYTOSOL)
   Note: BIOCYC: 5.5.1.2-RXN

3. 4-CARBOXYMUCONOLACTONE-DECARBOXYLASE-RXN, EC 4.1.1.44
   (2-carboxy-2,5-dihydro-5-oxofuran-2-yl)-acetate + H+ → (4,5-dihydro-5-oxofuran-2-yl)-acetate + CO2  (CCO-CYTOSOL)
   Genes: lp_2852
   Note: BIOCYC: 4-CARBOXYMUCONOLACTONE-DECARBOXYLASE-RXN

4. 3-OXOADIPATE-ENOL-LACTONASE-RXN, EC 3.1.1.24
   (4,5-dihydro-5-oxofuran-2-yl)-acetate + H2O → 3-oxoadipate + H+  (CCO-CYTOSOL)
   Note: BIOCYC: 3-OXOADIPATE-ENOL-LACTONASE-RXN